# Degradation of flavonoids - Mycolicibacterium neoaurum VKM Ac-1815D
KEGG pathway mne00946
Organism: Mycolicibacterium neoaurum VKM Ac-1815D (Prokaryotes > Bacteria > Actinomycetota > Mycolicibacterium)
The steps and any description are KEGG's general ones. This genome's genes are matched to them by orthology.
Class: Metabolism > Biosynthesis of other secondary metabolites

Flavonoids are polyphenolic compounds with the C6-C3-C6 skeleton structure. Natural flavonoids, including their O-glycoside and C-glycoside forms, are synthesized as plant secondary metabolites and thus ubiquitously found in foods of plant origin. Because of the potential health benefits of dietary flavonoids, there has been much interest in characterizing the involvement of gut microbiome and identifying key metabolites and their interactions. For example, equol metabolized from soy products is known to have estrogenic activity.

## Reactions
* Daidzin => Daidzein. Daidzin + H2O <=> Daidzein + beta-D-Glucose (R13051, EC 3.2.1.21). Catalysed by beta-glucosidase: D174_11265.
* Genistin => Genistein. Genistin + H2O <=> Genistein + beta-D-Glucose (R13052, EC 3.2.1.21). Catalysed by beta-glucosidase: D174_11265.
* Isoquercitrin => Quercetin. Isoquercitrin + H2O <=> Quercetin + beta-D-Glucose (R13065, EC 3.2.1.21). Catalysed by beta-glucosidase: D174_11265.
* Naringenin 7-O-beta-D-glucoside => Naringenin. Naringenin 7-O-beta-D-glucoside + H2O <=> Naringenin + beta-D-Glucose (R13081, EC 3.2.1.21). Catalysed by beta-glucosidase: D174_11265.
